superpathway of fermentation (Chlamydomonas reinhardtii) in Ruminococcus sp.
Subsystem of Generated by homology with MetaCyc database (JunGeng/Microbiota-D3), a genome-scale metabolic model of Ruminococcus sp.. It holds 3 reactions and 3 genes.

- NADH + H+ + pyruvate → (R)-lactate + NAD+ in the system. D-lactate dehydrogenase (EC 1.1.1.28), encoded by YP_007783003.1.
- acetate + ATP ⇌ acetyl phosphate + ADP in the system. acetate kinase (EC 2.7.2.1), encoded by YP_007783035.1.
- acetyl-CoA + phosphate ⇌ acetyl phosphate + CoA in the system. phosphate acetyltransferase;phosphotransacetylase (EC 2.3.1.8), encoded by YP_007783036.1.